AGORA2 Enterococcus faecalis B4969: Vitamin B2 metabolism
Organism: Enterococcus faecalis B4969
6 reactions and 7 genes.

1. Ferroxidase (FERO), EC 1.16.3.1
   4 Fe2+ + 4 proton + O2 -> 4 Fe3+ + 2 Water  (cytosol)
   Genes: SQS_RS09585 or SQS_RS06755

2. GTP diphosphokinase (GTPDPK), EC 2.7.6.5
   ATP + GTP -> AMP + Guanosine 3-diphosphate 5-triphosphate + proton  (cytosol)
   Genes: SQS_RS16185 or SQS_RS19110

3. 5-Nucleotidase (dTMP) (NTD5_a), EC 3.1.3.35, 3.1.3.5, 3.1.3.89
   Water + NMN -> hydrogenphosphate + N-Ribosylnicotinamide  (cytosol)
   Genes: SQS_RS04575

4. pyrimidine phosphatase (PMDPHT), EC 3.1.3.-
   5-Amino-6-(5-phosphoribitylamino)uracil + Water -> 4-(1-D-Ribitylamino)-5-aminouracil + hydrogenphosphate  (cytosol)
   Genes: 1157411.3.1015.peg

5. Riboflavin Kinase (RBFK), EC 2.7.1.26
   ATP + Riboflavin -> ADP + FMN + proton  (cytosol)
   Genes: 1157411.3.1260_17_19.peg

6. FMN Adenylyltransferase (FMNAT), EC 2.7.7.2
   ATP + FMN + proton -> Flavin adenine dinucleotide oxidized + Diphosphate  (cytosol)
   Genes: 1157411.3.1260_17_19.peg

Genes: SQS_RS09585, SQS_RS06755, 1157411.3.1260_17_19.peg, SQS_RS16185, SQS_RS19110, SQS_RS04575, 1157411.3.1015.peg